Pathway: Metabolic pathways - Etheostoma cragini (Arkansas darter) (part 12 of 12)
KEGG pathway ecra01100
Organism: Etheostoma cragini (Arkansas darter) (Eukaryotes > Animals > Fishes > other Teleostei)
Genes are placed on KEGG's reference pathway by orthology. The organism may not use every step.

[Further reactions]
  17alpha,21-Dihydroxy-5beta-pregnane-3,11,20-trione <=> Cortisone. 17alpha,21-Dihydroxy-5beta-pregnane-3,11,20-trione + NADP+ <=> Cortisone + NADPH + H+ (R02893, EC 1.3.1.3). Catalysed by 3-oxo-5-beta-steroid 4-dehydrogenase: 117938861, 117948477.
  Dihydrocortisol <=> Cortisol. Dihydrocortisol + NADP+ <=> Cortisol + NADPH + H+ (R02841, EC 1.3.1.3). Catalysed by 3-oxo-5-beta-steroid 4-dehydrogenase: 117938861, 117948477.
  21-Deoxycortisol <=> 11beta-Hydroxyprogesterone. 21-Deoxycortisol + [Oxidized NADPH---hemoprotein reductase] + H2O <=> 11beta-Hydroxyprogesterone + [Reduced NADPH---hemoprotein reductase] + Oxygen (R04852, EC 1.14.14.19). Catalysed by steroid 17alpha-monooxygenase / 17alpha-hydroxyprogesterone deacetylase: 117935140, cyp17a1.
  5-Hydroxyindoleacetaldehyde <=> 5-Hydroxyindoleacetate. 5-Hydroxyindoleacetaldehyde + NAD+ + H2O <=> 5-Hydroxyindoleacetate + H+ + NADH (R04903, EC 1.2.1.3). Catalysed by aldehyde dehydrogenase (NAD+): 117942112, 117946635, aldh3a2b, aldh16a1; aldehyde dehydrogenase family 9 member A1: 117953527, aldh9a1b; aldehyde dehydrogenase family 7 member A1: aldh7a1.
  5-Hydroxyindoleacetaldehyde <=> 5-Hydroxyindoleacetate. 5-Hydroxyindoleacetaldehyde + Oxygen + H2O <=> 5-Hydroxyindoleacetate + Hydrogen peroxide (R04904, EC 1.2.3.1). Catalysed by aldehyde oxidase: aox6.
  5-Hydroxykynurenamine <=> 4,6-Dihydroxyquinoline. 5-Hydroxykynurenamine + H2O + Oxygen <=> 4,6-Dihydroxyquinoline + Ammonia + Hydrogen peroxide + H2O (R04908, EC 1.4.3.4). Catalysed by monoamine oxidase: maoa, si:ch211-127i16.2.
  5-Hydroxykynurenamine <=> 5-Hydroxykynurenine. 5-Hydroxykynurenamine + CO2 <=> 5-Hydroxykynurenine (R04909, EC 4.1.1.28). Catalysed by aromatic-L-amino-acid/L-tryptophan decarboxylase: ddc, 117955333.
  Se-Methyl-L-selenocysteine <=> Methaneselenol. Se-Methyl-L-selenocysteine + H2O <=> Pyruvate + Ammonia + Methaneselenol (R09366, EC 4.4.1.1, 4.4.1.13). Catalysed by kynurenine---oxoglutarate transaminase / cysteine-S-conjugate beta-lyase / glutamine---phenylpyruvate transaminase: 117950718, kyat1; cystathionine gamma-lyase: 117950595.
  L-Selenocystathionine <=> Selenohomocysteine. L-Selenocystathionine + H2O <=> Selenohomocysteine + Ammonia + Pyruvate (R04941, EC 4.4.1.13). Catalysed by kynurenine---oxoglutarate transaminase / cysteine-S-conjugate beta-lyase / glutamine---phenylpyruvate transaminase: 117950718, kyat1.
  Selenohomocysteine <=> L-Selenomethionine. Selenohomocysteine + 5-Methyltetrahydropteroyltri-L-glutamate <=> L-Selenomethionine + Tetrahydropteroyltri-L-glutamate (R09365, EC 2.1.1.13). Catalysed by 5-methyltetrahydrofolate--homocysteine methyltransferase: mtr.
  L-Selenomethionine <=> Methaneselenol. L-Selenomethionine + H2O <=> Methaneselenol + Ammonia + 2-Oxobutanoate (R04770, EC 4.4.1.1). Catalysed by cystathionine gamma-lyase: 117950595.
  L-Selenomethionine <=> Selenomethionyl-tRNA(Met). ATP + L-Selenomethionine + tRNA(Met) <=> AMP + Diphosphate + Selenomethionyl-tRNA(Met) (R04773, EC 6.1.1.10). Catalysed by methionyl-tRNA synthetase: mars1 (117943938), mars2 (117952216).
  D-Urobilinogen <=> Bilirubin beta-diglucuronide. Bilirubin beta-diglucuronide + 2 H2O + 3 Reduced acceptor <=> D-Urobilinogen + 2 D-Glucuronate + 3 Acceptor (R04979, EC 3.2.1.31). Catalysed by beta-glucuronidase: gusb.
  GA1 <=> GA2. GA1 + H2O <=> GA2 + D-Galactose (R05112, EC 3.2.1.23). Catalysed by beta-galactosidase: glb1.
  GA2 <=> Lactosylceramide. GA2 + H2O <=> Lactosylceramide + N-Acetyl-D-galactosamine (R03492, EC 3.2.1.52). Catalysed by hexosaminidase: hexa, hexb.
  trans-3-Chloroacrylic acid <=> trans-3-Chloroallyl aldehyde. trans-3-Chloroallyl aldehyde + H2O <=> trans-3-Chloroacrylic acid + 2 H+ (R05237, EC 1.2.1.3). Catalysed by aldehyde dehydrogenase (NAD+): 117942112, 117946635, aldh3a2b, aldh16a1.
  trans-3-Chloroallyl aldehyde <=> trans-3-Chloro-2-propene-1-ol. trans-3-Chloro-2-propene-1-ol + NAD+ <=> trans-3-Chloroallyl aldehyde + NADH + H+ (R05233, EC 1.1.1.1). Catalysed by S-(hydroxymethyl)glutathione dehydrogenase / alcohol dehydrogenase: 117935636, 117951574, 117951616.
  cis-3-Chloroacrylic acid <=> cis-3-Chloroallyl aldehyde. cis-3-Chloroallyl aldehyde + H2O <=> cis-3-Chloroacrylic acid + 2 H+ (R05238, EC 1.2.1.3). Catalysed by aldehyde dehydrogenase (NAD+): 117942112, 117946635, aldh3a2b, aldh16a1.
  cis-3-Chloroallyl aldehyde <=> cis-3-Chloro-2-propene-1-ol. cis-3-Chloro-2-propene-1-ol + NAD+ <=> cis-3-Chloroallyl aldehyde + NADH + H+ (R05234, EC 1.1.1.1). Catalysed by S-(hydroxymethyl)glutathione dehydrogenase / alcohol dehydrogenase: 117935636, 117951574, 117951616.
  Chloroacetic acid <=> Chloroacetaldehyde. Chloroacetaldehyde + NAD+ + H2O <=> Chloroacetic acid + NADH + H+ (R05286, EC 1.2.1.3). Catalysed by aldehyde dehydrogenase (NAD+): 117942112, 117946635, aldh3a2b, aldh16a1.
  cis-2-Chloro-4-carboxymethylenebut-2-en-1,4-olide <=> 2-Chloromaleylacetate. cis-2-Chloro-4-carboxymethylenebut-2-en-1,4-olide + H2O <=> 2-Chloromaleylacetate (R05511, EC 3.1.1.45). Catalysed by carboxymethylenebutenolidase: cmbl.
  Reduced riboflavin <=> Riboflavin. Reduced riboflavin + NADP+ <=> Riboflavin + NADPH + H+ (R05707, EC 1.5.1.30). Catalysed by biliverdin reductase / flavin reductase: blvrb.
  1-Phosphatidyl-1D-myo-inositol 3,5-bisphosphate <=> 1-Phosphatidyl-1D-myo-inositol 3-phosphate. ATP + 1-Phosphatidyl-1D-myo-inositol 3-phosphate <=> ADP + 1-Phosphatidyl-1D-myo-inositol 3,5-bisphosphate (R05802, EC 2.7.1.150). Catalysed by 1-phosphatidylinositol-3-phosphate 5-kinase: pikfyve (117953080).
  Sialyl-Tn antigen <=> Tn antigen. CMP-N-acetylneuraminate + Tn antigen <=> CMP + Sialyl-Tn antigen (R05911, EC 2.4.3.3). Catalysed by alpha-N-acetylgalactosaminide alpha-2,6-sialyltransferase (sialyltransferase 7A): 117936449.
  GT1aalpha <=> GD1a. CMP-N-acetylneuraminate + GD1a <=> CMP + GT1aalpha (R05945). Catalysed by N-acetylgalactosaminide alpha-2,6-sialyltransferase (sialyltransferase 7F): st6galnac6 (117959870).
  GQ1balpha <=> GT1b. CMP-N-acetylneuraminate + GT1b <=> CMP + GQ1balpha (R05951). Catalysed by N-acetylgalactosaminide alpha-2,6-sialyltransferase (sialyltransferase 7F): st6galnac6.
  GD1a <=> GM1b. CMP-N-acetylneuraminate + GM1b <=> CMP + GD1a (R05959, EC 2.4.3.7). Catalysed by N-acetylgalactosaminide alpha-2,6-sialyltransferase (sialyltransferase 7C): st6galnac3; N-acetylgalactosaminide alpha-2,6-sialyltransferase (sialyltransferase 7D): st6galnac4; N-acetylgalactosaminide alpha-2,6-sialyltransferase (sialyltransferase 7E): st6galnac5b (117950931), st6galnac5a (117954475); N-acetylgalactosaminide alpha-2,6-sialyltransferase (sialyltransferase 7F): st6galnac6.
  Forssman antigen <=> Globoside. UDP-N-acetyl-D-galactosamine + Globoside <=> UDP + Forssman antigen (R05965, EC 2.4.1.88). Catalysed by globoside alpha-N-acetylgalactosaminyltransferase: 117941309, 117944096, 117945063.
  Forssman antigen <=> Globoside. H2O + Forssman antigen <=> N-Acetyl-D-galactosamine + Globoside (R05966, EC 3.2.1.49). Catalysed by alpha-N-acetylgalactosaminidase: 117946601, 117961153.
  Sialyl-3-paragloboside <=> IV3NeuAc,III3Fuc-nLc4Cer. GDP-L-fucose + Sialyl-3-paragloboside <=> GDP + IV3NeuAc,III3Fuc-nLc4Cer (R06075, EC 2.4.1.-). Catalysed by galactoside alpha-1,3-fucosyltransferase 4: 117938375; galactoside alpha-1,3-fucosyltransferase 7: 117944778, 117959677.
  L-Allothreonine <=> Glycine. L-Allothreonine <=> Glycine + Acetaldehyde (R06171, EC 4.1.2.48). Catalysed by threonine aldolase: tha1.
  20-HETE <=> Arachidonate. Arachidonate + [Reduced NADPH---hemoprotein reductase] + Oxygen <=> 20-HETE + [Oxidized NADPH---hemoprotein reductase] + H2O (R07041, EC 1.14.14.80). Catalysed by long-chain fatty acid omega-monooxygenase: cyp2u1 (117959922).
  11H-14,15-EETA <=> 15(S)-HPETE. 15(S)-HPETE <=> 11H-14,15-EETA (R07043, EC 1.14.14.1). Catalysed by cytochrome P450 family 2 subfamily J: 117950841.
  15(S)-HPETE <=> Arachidonate. Arachidonate + Oxygen <=> 15(S)-HPETE (R01593, EC 1.13.11.33). Catalysed by arachidonate 15-lipoxygenase (second type) / 8-lipoxygenase (S-type): 117954393.
  15(S)-HPETE <=> (15S)-15-Hydroxy-5,8,11-cis-13-trans-eicosatetraenoate. 2 Glutathione + 15(S)-HPETE <=> Glutathione disulfide + (15S)-15-Hydroxy-5,8,11-cis-13-trans-eicosatetraenoate + H2O (R07035, EC 1.11.1.12). Catalysed by phospholipid-hydroperoxide glutathione peroxidase: gpx4a, 117953870.
  15(S)-HPETE <=> 15H-11,12-EETA (R07042, EC 1.14.14.1). Catalysed by cytochrome P450 family 2 subfamily J: 117950841.
  15H-11,12-EETA <=> 11,12,15-THETA. 15H-11,12-EETA + H2O <=> 11,12,15-THETA (R07044, EC 1.14.14.1). Catalysed by cytochrome P450 family 2 subfamily J: 117950841.
  11H-14,15-EETA <=> 11,14,15-THETA. 11H-14,15-EETA + H2O <=> 11,14,15-THETA (R07045, EC 1.14.14.1). Catalysed by cytochrome P450 family 2 subfamily J: 117950841.
  19(S)-HETE <=> Arachidonate. Arachidonate + [Reduced NADPH---hemoprotein reductase] + Oxygen <=> 19(S)-HETE + [Oxidized NADPH---hemoprotein reductase] + H2O (R07046, EC 1.14.14.1, 1.14.14.80). Catalysed by cytochrome P450 family 2 subfamily J: 117950841; long-chain fatty acid omega-monooxygenase: cyp2u1.
  9(10)-EpOME <=> Linoleate. Linoleate + Oxygen + NADPH + H+ <=> 9(10)-EpOME + NADP+ + H2O (R07055, EC 1.14.14.1). Catalysed by cytochrome P450 family 2 subfamily J: 117950841; cytochrome P450 family 3 subfamily A: 117947469, 117952941, 117960056.
  12(13)-EpOME <=> Linoleate. Linoleate + Oxygen + NADPH + H+ <=> 12(13)-EpOME + NADP+ + H2O (R07056, EC 1.14.14.1). Catalysed by cytochrome P450 family 2 subfamily J: 117950841; cytochrome P450 family 3 subfamily A: 117947469, 117952941, 117960056.
  1-(1-Alkenyl)-sn-glycero-3-phosphoethanolamine <=> O-1-Alk-1-enyl-2-acyl-sn-glycero-3-phosphoethanolamine. O-1-Alk-1-enyl-2-acyl-sn-glycero-3-phosphoethanolamine + H2O <=> 1-(1-Alkenyl)-sn-glycero-3-phosphoethanolamine + Carboxylate (R07379, EC 3.1.1.4). Catalysed by secretory phospholipase A2: 117935038, proca1, 117944529, pla2g12a, zgc:92162, pla2g3, 117959682, pla2g12b; phospholipase B1, membrane-associated: plb1, si:dkey-177p2.18, 117961429; cytosolic phospholipase A2: pla2g4ab, 117957742, 117960725; calcium-independent phospholipase A2: pla2g6; HRAS-like suppressor 3: 117936210, 117936255, plaat1l, 117952015.
  1-(1-Alkenyl)-sn-glycero-3-phosphoethanolamine <=> 1-(1-Alkenyl)-sn-glycerol. 1-(1-Alkenyl)-sn-glycero-3-phosphoethanolamine + H2O <=> 1-(1-Alkenyl)-sn-glycerol + Ethanolamine phosphate (R07380, EC 3.1.4.-). Catalysed by ectonucleotide pyrophosphatase/phosphodiesterase family member 6: enpp6 (117951224).
  1-(1-Alkenyl)-sn-glycero-3-phosphoethanolamine <=> 1-(1-Alkenyl)-sn-glycero-3-phosphate. 1-(1-Alkenyl)-sn-glycero-3-phosphoethanolamine + H2O <=> 1-(1-Alkenyl)-sn-glycero-3-phosphate + Ethanolamine (R07388, EC 3.1.4.39). Catalysed by ectonucleotide pyrophosphatase/phosphodiesterase family member 2: enpp2 (117946437), enpp2l (117957202); lysophospholipase D: gdpd1 (117942101), gdpd3a (117957526).
  4-Fluoromuconolactone <=> 2-Maleylacetate. 4-Fluoromuconolactone + H2O <=> 2-Maleylacetate + Hydrofluoric acid (R08121, EC 3.1.1.45). Catalysed by carboxymethylenebutenolidase: cmbl.
  9-cis-Retinol <=> 9-cis-Retinal. 9-cis-Retinol + NAD+ <=> 9-cis-Retinal + NADH + H+ (R08382, EC 1.1.1.315). Catalysed by 11-cis-retinol dehydrogenase / 3alpha-hydroxysteroid dehydrogenase: rdh5.
  9-cis-Retinal <=> 9-cis-Retinoic acid. 9-cis-Retinal + Oxygen + H2O <=> 9-cis-Retinoic acid + Hydrogen peroxide (R08384, EC 1.2.3.1). Catalysed by aldehyde oxidase: aox6.
  9-cis-Retinal <=> 9-cis-Retinoic acid. 9-cis-Retinal + NAD+ + H2O <=> 9-cis-Retinoic acid + NADH + H+ (R08385, EC 1.2.1.36). Catalysed by retinal dehydrogenase: aldh1a2, aldh1a3.
  9-cis-Retinol <=> 9-cis-Retinal. 9-cis-Retinol + NADP+ <=> 9-cis-Retinal + NADPH + H+ (R08383, EC 1.1.1.-). Catalysed by dehydrogenase/reductase SDR family member 4: dhrs4; retinol dehydrogenase 12: rdh12, si:dkey-73n8.3, zgc:112332, rdh12l, si:ch211-107o10.3.
  Allopregnanolone <=> 5alpha-Pregnane-3alpha,17alpha-diol-20-one. Allopregnanolone + [Reduced NADPH---hemoprotein reductase] + Oxygen <=> 5alpha-Pregnane-3alpha,17alpha-diol-20-one + [Oxidized NADPH---hemoprotein reductase] + H2O (R13213, EC 1.14.14.19). Catalysed by steroid 17alpha-monooxygenase / 17alpha-hydroxyprogesterone deacetylase: 117935140, cyp17a1.
  N-Acetyl-D-galactosamine <=> N-Acetyl-alpha-D-galactosamine 1-phosphate. N-Acetyl-D-galactosamine + ATP <=> N-Acetyl-alpha-D-galactosamine 1-phosphate + ADP (R08967, EC 2.7.1.157). Catalysed by N-acetylgalactosamine kinase: galk2 (117949648).
  Links Long-chain acyl-CoA and CoA. Long-chain acyl-CoA + H2O <=> Long-chain fatty acid + CoA (R09450, EC 3.1.2.2). Catalysed by acyl-coenzyme A thioesterase 1/2/4: 117949741, 117953644, acot20; acyl-coenzyme A thioesterase THEM4: them4 (117946378); acyl-coenzyme A thioesterase 7: acot7; acyl-coenzyme A thioesterase MBLAC2: mblac2 (117944454).
  Prostaglandin F2alpha <=> Prostaglandin H2. Thioredoxin + Prostaglandin H2 <=> Thioredoxin disulfide + Prostaglandin F2alpha (R09506, EC 1.11.1.20). Catalysed by prostamide/prostaglandin F2alpha synthase: prxl2b (117943159).
  FADH2 <=> FAD. FAD + NADPH + H+ <=> FADH2 + NADP+ (R09520, EC 1.5.1.30). Catalysed by biliverdin reductase / flavin reductase: blvrb.
  Phosphatidylinositol-3,4,5-trisphosphate <=> 1-Phosphatidyl-1D-myo-inositol 3,4-bisphosphate. Phosphatidylinositol-3,4,5-trisphosphate + H2O <=> 1-Phosphatidyl-1D-myo-inositol 3,4-bisphosphate + Orthophosphate (R09827, EC 3.1.3.36, 3.1.3.86). Catalysed by inositol polyphosphate 5-phosphatase INPP5B/F: inpp5b, ocrl; phosphatidylinositol-3,4,5-trisphosphate 5-phosphatase 1: inpp5d (117949856); phosphatidylinositol-3,4,5-trisphosphate 5-phosphatase 2: inppl1a (117942345), inppl1b (117951766); inositol polyphosphate 5-phosphatase INPP5E: inpp5e; synaptojanin: synj1.
  Leukotriene C4 <=> Leukotriene D4. Leukotriene C4 + H2O <=> Leukotriene D4 + L-Glutamate (R09875, EC 3.4.19.14). Catalysed by gamma-glutamyltranspeptidase / glutathione hydrolase / leukotriene-C4 hydrolase: ggt5a, ggt1a, ggt1b, ggt5b.
  2,3-Epoxymenaquinone <=> Menaquinol. 2,3-Epoxymenaquinone + Gla protein + H2O <=> Menaquinol + Gla protein precursor + CO2 + Oxygen (R09991, EC 4.1.1.90). Catalysed by vitamin K-dependent gamma-carboxylase: ggcx.
  2,3-Epoxymenaquinone <=> Menaquinone. 2,3-Epoxymenaquinone + Dithiothreitol <=> Menaquinone + Oxidized dithiothreitol + H2O (R09992, EC 1.17.4.4). Catalysed by vitamin-K-epoxide reductase (warfarin-sensitive): vkorc1, vkorc1l1.
  Linamarin <=> Acetone cyanohydrin. Linamarin + H2O <=> Acetone cyanohydrin + beta-D-Glucose (R10040, EC 3.2.1.21). Catalysed by beta-glucosidase: gba3.
  N-Acetylaspartylglutamate <=> N-Acetyl-L-aspartate. ATP + N-Acetyl-L-aspartate + L-Glutamate <=> ADP + Orthophosphate + N-Acetylaspartylglutamate (R10678, EC 6.3.2.41). Catalysed by beta-citrylglutamate/N-acetylaspartylglutamate synthase: rimkla.
  Very-long-chain (3R)-3-hydroxyacyl-CoA <=> Very-long-chain 3-oxoacyl-CoA. Very-long-chain (3R)-3-hydroxyacyl-CoA + NADP+ <=> Very-long-chain 3-oxoacyl-CoA + NADPH + H+ (R10826, EC 1.1.1.330). Catalysed by 17beta-estradiol 17-dehydrogenase / very-long-chain 3-oxoacyl-CoA reductase: hsd17b12b, hsd17b12a, hsd20b2.
  Very-long-chain (3R)-3-hydroxyacyl-CoA <=> Very-long-chain trans-2,3-dehydroacyl-CoA. Very-long-chain (3R)-3-hydroxyacyl-CoA <=> Very-long-chain trans-2,3-dehydroacyl-CoA + H2O (R10827, EC 4.2.1.134). Catalysed by very-long-chain (3R)-3-hydroxyacyl-CoA dehydratase: hacd4 (117934571), hacd1 (117937886), 117940705, hacd3 (117948420), hacd2 (117952807).
  1-Phosphatidyl-1D-myo-inositol 3,5-bisphosphate <=> 1-Phosphatidyl-1D-myo-inositol 5-phosphate. 1-Phosphatidyl-1D-myo-inositol 3,5-bisphosphate + H2O <=> 1-Phosphatidyl-1D-myo-inositol 5-phosphate + Orthophosphate (R10928, EC 3.1.3.95). Catalysed by myotubularin: mtm1; myotubularin-related protein 1/2: mtmr1a (117935222), mtmr2 (117956119); myotubularin-related protein 3/4: mtmr3 (117944660), mtmr4 (117955005); myotubularin-related protein 6/7/8: 117936969, mtmr6 (117937973), mtmr7a (117951283); myotubularin-related protein 14: mtmr14 (117943510).
  1-Phosphatidyl-1D-myo-inositol 5-phosphate <=> 1-Phosphatidyl-D-myo-inositol 4,5-bisphosphate. ATP + 1-Phosphatidyl-1D-myo-inositol 5-phosphate <=> ADP + 1-Phosphatidyl-D-myo-inositol 4,5-bisphosphate (R05803, EC 2.7.1.149). Catalysed by 1-phosphatidylinositol-5-phosphate 4-kinase: pip4k2aa (117938316), 117942887, pip4k2ca (117947079), 117954422.
  (S)-2-Aminobutanoate <=> 2-Oxobutanoate. (S)-2-Aminobutanoate + 2-Oxoglutarate <=> 2-Oxobutanoate + L-Glutamate (R10991, EC 2.6.1.42). Catalysed by branched-chain amino acid aminotransferase: bcat1, bcat2.
  (S)-2-Aminobutanoate <=> 2-Oxobutanoate. L-Alanine + 2-Oxobutanoate <=> Pyruvate + (S)-2-Aminobutanoate (R10992, EC 2.6.1.44). Catalysed by alanine-glyoxylate transaminase / (R)-3-amino-2-methylpropionate-pyruvate transaminase: agxt2.
  (S)-2-Aminobutanoate <=> gamma-L-Glutamyl-L-2-aminobutyrate. ATP + L-Glutamate + (S)-2-Aminobutanoate <=> ADP + Orthophosphate + gamma-L-Glutamyl-L-2-aminobutyrate (R10993, EC 6.3.2.2). Catalysed by glutamate---cysteine ligase catalytic subunit: gclc; glutamate---cysteine ligase regulatory subunit: gclm.
  gamma-L-Glutamyl-L-2-aminobutyrate <=> Ophthalmate. ATP + gamma-L-Glutamyl-L-2-aminobutyrate + Glycine <=> ADP + Orthophosphate + Ophthalmate (R10994, EC 6.3.2.3). Catalysed by glutathione synthase: gss.
  1-Phosphatidyl-1D-myo-inositol 3,5-bisphosphate <=> 1-Phosphatidyl-1D-myo-inositol 3-phosphate. 1-Phosphatidyl-1D-myo-inositol 3,5-bisphosphate + H2O <=> 1-Phosphatidyl-1D-myo-inositol 3-phosphate + Orthophosphate (R12124, EC 3.1.3.-). Catalysed by phosphatidylinositol 3,5-bisphosphate 5-phosphatase: fig4a (117961578).
  Polyprenol <=> Dolichol. Dolichol + NADP+ <=> Polyprenol + NADPH + H+ (R12299, EC 1.3.1.94). Catalysed by 3-oxo-5-alpha-steroid 4-dehydrogenase 3 / polyprenol reductase: srd5a3.
  Dolichol <=> Dolichyl phosphate. CTP + Dolichol <=> CDP + Dolichyl phosphate (R01018, EC 2.7.1.108). Catalysed by dolichol kinase: dolk (117959859).
  Dolichal <=> ditrans,polycis-Polyprenal. Dolichal + NADP+ <=> ditrans,polycis-Polyprenal + NADPH + H+ (R13444, EC 1.3.1.94). Catalysed by 3-oxo-5-alpha-steroid 4-dehydrogenase 3 / polyprenol reductase: srd5a3.
  C22972 <=> C22966 + Hexadecanoic acid. C22972 + H2O <=> C22966 + Hexadecanoic acid (R12687, EC 3.-.-.-). Catalysed by GPI inositol-deacylase: pgap1.
  C22966 <=> C22967. C22966 + H2O <=> C22967 + Unsaturated fatty acid (R13395, EC 3.1.1.-). Catalysed by post-GPI attachment to proteins factor 3: pgap3.
  Daidzin <=> Daidzein. Daidzin + H2O <=> Daidzein + beta-D-Glucose (R13051, EC 3.2.1.21). Catalysed by beta-glucosidase: gba3.
  5alpha-Pregnane-3,20-dione <=> 5alpha-Pregnan-17alpha-ol-3,20-dione. 5alpha-Pregnane-3,20-dione + [Reduced NADPH---hemoprotein reductase] + Oxygen <=> 5alpha-Pregnan-17alpha-ol-3,20-dione + [Oxidized NADPH---hemoprotein reductase] + H2O (R13212, EC 1.14.14.19). Catalysed by steroid 17alpha-monooxygenase / 17alpha-hydroxyprogesterone deacetylase: 117935140, cyp17a1.
  (GalNAc)1 (GlcN)1 (Man)3 (EtN)2 (P)2 (protein)1 (Ino-P)1 <=> (Gal)1 (GalNAc)1 (GlcN)1 (Man)3 (EtN)2 (P)2 (protein)1 (Ino-P)1. UDP-D-galactose + G13350 <=> UDP + G13351 (R13391, EC 2.4.1.62). Catalysed by ganglioside galactosyltransferase: b3galt4.
  21-Deoxycortisol <=> 11beta-Hydroxyandrost-4-ene-3,17-dione. 21-Deoxycortisol + [Reduced NADPH---hemoprotein reductase] + Oxygen <=> 11beta-Hydroxyandrost-4-ene-3,17-dione + Acetate + [Oxidized NADPH---hemoprotein reductase] + H2O (R13460, EC 1.14.14.32). Catalysed by steroid 17alpha-monooxygenase / 17alpha-hydroxyprogesterone deacetylase: 117935140, cyp17a1.
  Acyl-[acyl-carrier protein] + Malonyl-[acyl-carrier protein] <=> 3-Oxoacyl-[acyl-carrier protein] + CO2 + Acyl-carrier protein (R02768, EC 2.3.1.179). Catalysed by 3-oxoacyl-[acyl-carrier-protein] synthase II: oxsm.

[Other genes on the map]
  uqcrfs1 (117947128): cytochrome b-c1 complex subunit Rieske, mitochondrial [K00411; EC 7.1.1.8]
  117948668: cytochrome b-c1 complex subunit Rieske, mitochondrial-like [K00411; EC 7.1.1.8]
  cyc1 (117943845): ubiquinol-cytochrome c reductase cytochrome c1 subunit [K00413]
  uqcrc1 (117942748): ubiquinol-cytochrome c reductase core subunit 1 [K00414]
  117954093: cytochrome b-c1 complex subunit 6, mitochondrial-like [K00416]
  uqcrb (117956635): ubiquinol-cytochrome c reductase subunit 7 [K00417]
  uqcrq (117952186): ubiquinol-cytochrome c reductase subunit 8 [K00418]
  uqcr10 (117959347): ubiquinol-cytochrome c reductase subunit 9 [K00419]
  uqcr11 (117954764): ubiquinol-cytochrome c reductase subunit 10 [K00420]
  scd (117937256): acyl-CoA desaturase [K00507; EC 1.14.19.1]
  scdb (117960819): stearoyl-CoA desaturase b isoform X1 [K00507; EC 1.14.19.1]
  b3gat1a (117941777): galactosylgalactosylxylosylprotein 3-beta-glucuronosyltransferase 1 isoform X1 [K00735; EC 2.4.1.135]
  117955564: galactosylgalactosylxylosylprotein 3-beta-glucuronosyltransferase 1 [K00735; EC 2.4.1.135]
  st6gal2a (117953358): beta-galactoside alpha-2,6-sialyltransferase 2 [K00779; EC 2.4.3.1]
  117946445: potassium-transporting ATPase alpha chain 1 [K01542; EC 7.2.2.19]
  117949401: potassium-transporting ATPase subunit beta-like [K01543; EC 7.2.2.19]
  glceb (117950179): D-glucuronyl C5-epimerase B isoform X1 [K01793; EC 5.1.3.17]
  atp5pb (117947725): F-type H+-transporting ATPase subunit b [K02127]
  117950999: F-type H+-transporting ATPase subunit c [K02128]
  atp5mc3a (117952645): F-type H+-transporting ATPase subunit c [K02128]
  atp5mc1 (117958538): F-type H+-transporting ATPase subunit c [K02128]
  atp5mf (117958054): F-type H+-transporting ATPase subunit f [K02130]
  atp5pf (117939646): F-type H+-transporting ATPase subunit 6 [K02131]
  117944936: F-type H+-transporting ATPase subunit alpha [K02132]
  atp5f1a (117959672): F-type H+-transporting ATPase subunit alpha [K02132]
  atp5f1b (117939272): ATP synthase subunit beta, mitochondrial [K02133; EC 7.1.2.2]
  atp5f1d (117950923): F-type H+-transporting ATPase subunit delta [K02134]
  atp5f1e (117948269): F-type H+-transporting ATPase subunit epsilon [K02135]
  atp5f1c (117938692): F-type H+-transporting ATPase subunit gamma [K02136]
  atp5po (117952102): F-type H+-transporting ATPase subunit O [K02137]
  atp5pd (117958617): F-type H+-transporting ATPase subunit d [K02138]
  117961417: F-type H+-transporting ATPase subunit d [K02138]
  atp5mg (117955406): F-type H+-transporting ATPase subunit g [K02140]
  atp6v1h (117954483): V-type H+-transporting ATPase subunit H [K02144]
  atp6v1ab (117938134): V-type proton ATPase catalytic subunit A [K02145; EC 7.1.2.2]
  117956094: V-type proton ATPase catalytic subunit A-like [K02145; EC 7.1.2.2]
  atp6v0d1 (117941030): V-type H+-transporting ATPase subunit d [K02146]
  117954116: V-type H+-transporting ATPase subunit d [K02146]
  atp6v1b2a (117960587): V-type H+-transporting ATPase subunit B [K02147]
  atp6v1c2 (117935331): V-type H+-transporting ATPase subunit C [K02148]
  117946009: V-type H+-transporting ATPase subunit C [K02148]
  atp6v1c1b (117956530): V-type H+-transporting ATPase subunit C [K02148]
  atp6v1d (117961923): V-type H+-transporting ATPase subunit D [K02149]
  atp6v1e1b (117938827): V-type H+-transporting ATPase subunit E [K02150]
  atp6v1e1a (117949074): V-type H+-transporting ATPase subunit E [K02150]
  atp6v0e2 (117934618): V-type H+-transporting ATPase subunit e [K02153]
  atp6v0e1 (117951547): V-type H+-transporting ATPase subunit e [K02153]
  atp6v0a1b (117936747): V-type H+-transporting ATPase subunit a [K02154]
  atp6v0a2b (117944971): V-type H+-transporting ATPase subunit a [K02154]
  tcirg1b (117951848): V-type H+-transporting ATPase subunit a [K02154]
  atp6v0a1a (117958409): V-type H+-transporting ATPase subunit a [K02154]
  atp6v0a2a (117959492): V-type H+-transporting ATPase subunit a [K02154]
  atp6v0cb (117936727): V-type H+-transporting ATPase 16kDa proteolipid subunit [K02155]
  atp6v0ca (117957535): V-type H+-transporting ATPase 16kDa proteolipid subunit [K02155]
  cox11 (117941050): cytochrome c oxidase assembly protein subunit 11 [K02258]
  117952733: cytochrome c oxidase assembly protein subunit 17 [K02260]
  cox4i1 (117946018): cytochrome c oxidase subunit 4 isoform 1, mitochondrial [K02263]
  117948224: cytochrome c oxidase subunit 4 isoform 2, mitochondrial [K02263]
  117949671: cytochrome c oxidase subunit 5A, mitochondrial-like [K02264]
  117936664: cytochrome c oxidase subunit 6B1 [K02267]
  117943767: cytochrome c oxidase subunit 6c [K02268]
  cox7a1 (117938717): uncharacterized protein LOC117938717 [K02270]
  117955343: cytochrome c oxidase subunit 7b [K02271]
  117945239: cytochrome c oxidase subunit 7c [K02272]
  117935508: cytochrome c oxidase subunit 8 [K02273]
  si:dkey-85n7.8 (117941270): cytochrome c oxidase subunit 8 [K02273]
  117948783: cytochrome c oxidase subunit 8 [K02273]
  fuom (117960260): fucose mutarotase [K02431; EC 5.1.3.29]
  117935496: glucosamine-6-phosphate isomerase 2 isoform X1 [K02564; EC 3.5.99.6]
  gnpda1 (117951716): glucosamine-6-phosphate isomerase 1 [K02564; EC 3.5.99.6]
  117951179: bifunctional heparan sulfate N-deacetylase/N-sulfotransferase 1-like [K02576; EC 3.5.1.-, 2.8.2.8]
  ndst2a (117960341): bifunctional heparan sulfate N-deacetylase/N-sulfotransferase 2 [K02577; EC 3.5.1.-, 2.8.2.8]
  ndst3 (117951644): bifunctional heparan sulfate N-deacetylase/N-sulfotransferase 4 [K02579; EC 3.5.1.-, 2.8.2.8]
  slc33a1 (117938599): MFS transporter, PAT family, solute carrier family 33 (acetyl-CoA transportor), member 1 [K03372; EC 2.3.1.-]
  atp6v0b (117954210): V-type H+-transporting ATPase 21kDa proteolipid subunit [K03661]
  atp6ap1a (117941017): V-type H+-transporting ATPase S1 subunit [K03662]
  117947376: V-type H+-transporting ATPase S1 subunit [K03662]
  ndufs4 (117944611): NADH dehydrogenase (ubiquinone) Fe-S protein 4 [K03937]
  ndufs5 (117957133): NADH dehydrogenase (ubiquinone) Fe-S protein 5 [K03938]
  ndufs6 (117957119): NADH dehydrogenase (ubiquinone) Fe-S protein 6 [K03939]
  ndufa1 (117951754): NADH dehydrogenase (ubiquinone) 1 alpha subcomplex subunit 1 [K03945]
  ndufa2 (117955500): NADH dehydrogenase (ubiquinone) 1 alpha subcomplex subunit 2 [K03946]
  ndufa3 (117946963): NADH dehydrogenase (ubiquinone) 1 alpha subcomplex subunit 3 [K03947]
  coxfa4b (117937344): NADH dehydrogenase (ubiquinone) 1 alpha subcomplex subunit 4 [K03948]
  117943397: NADH dehydrogenase (ubiquinone) 1 alpha subcomplex subunit 4 [K03948]
  ndufa4l2a (117947352): NADH dehydrogenase (ubiquinone) 1 alpha subcomplex subunit 4 [K03948]
  coxfa4a (117957937): NADH dehydrogenase (ubiquinone) 1 alpha subcomplex subunit 4 [K03948]
  ndufa5 (117938550): NADH dehydrogenase (ubiquinone) 1 alpha subcomplex subunit 5 [K03949]
  ndufa6 (117957992): NADH dehydrogenase (ubiquinone) 1 alpha subcomplex subunit 6 [K03950]
  ndufa7 (117950210): NADH dehydrogenase (ubiquinone) 1 alpha subcomplex subunit 7 [K03951]
  ndufa8 (117959547): NADH dehydrogenase (ubiquinone) 1 alpha subcomplex subunit 8 [K03952]
  ndufa9a (117948727): NADH dehydrogenase (ubiquinone) 1 alpha subcomplex subunit 9 [K03953]
  ndufa10 (117952599): NADH dehydrogenase (ubiquinone) 1 alpha subcomplex subunit 10 [K03954]
  ndufab1b (117958234): NADH dehydrogenase (ubiquinone) 1 alpha/beta subcomplex 1, acyl-carrier protein [K03955]
  ndufa11 (117949995): NADH dehydrogenase (ubiquinone) 1 alpha subcomplex subunit 11 [K03956]
  117961992: NADH dehydrogenase (ubiquinone) 1 beta subcomplex subunit 1 [K03957]
  ndufb2 (117938971): NADH dehydrogenase (ubiquinone) 1 beta subcomplex subunit 2 [K03958]
  ndufb3 (117954813): NADH dehydrogenase (ubiquinone) 1 beta subcomplex subunit 3 [K03959]
  ndufb4 (117937916): NADH dehydrogenase (ubiquinone) 1 beta subcomplex subunit 4 [K03960]
  ndufb5 (117950671): NADH dehydrogenase (ubiquinone) 1 beta subcomplex subunit 5 [K03961]
  ndufb6 (117954459): NADH dehydrogenase (ubiquinone) 1 beta subcomplex subunit 6 [K03962]
  ndufb7 (117959565): NADH dehydrogenase (ubiquinone) 1 beta subcomplex subunit 7 [K03963]
  ndufb8 (117937222): NADH dehydrogenase (ubiquinone) 1 beta subcomplex subunit 8 [K03964]
  ndufb9 (117956452): NADH dehydrogenase (ubiquinone) 1 beta subcomplex subunit 9 [K03965]
  ndufb10 (117957804): NADH dehydrogenase (ubiquinone) 1 beta subcomplex subunit 10 [K03966]
  ndufc1 (117951230): NADH dehydrogenase (ubiquinone) 1 subunit C1 [K03967]
  ndufc2 (117941878): NADH dehydrogenase (ubiquinone) 1 subunit C2 [K03968]
  gpaa1 (117954408): GPI-anchor transamidase subunit GAA1 [K05289]
  pigk (117954721): GPI-anchor transamidase subunit K [K05290]
  pigs (117955164): GPI-anchor transamidase subunit S [K05291]
  pigt (117947521): GPI-anchor transamidase subunit T [K05292]
  pigu (117943486): GPI-anchor transamidase subunit U [K05293]
  117953301: cytochrome c-like [K08738]
  117960327: cytochrome c [K08738]
  b4galnt3b (117949521): beta-1,4-N-acetylgalactosaminyltransferase 3 [K09656; EC 2.4.1.244]
  b4galnt4a (117949490): N-acetyl-beta-glucosaminyl-glycoprotein 4-beta-N-acetylgalactosaminyltransferase 1 [K09657; EC 2.4.1.244]
  117945296: carbohydrate sulfotransferase 8-like [K09672; EC 2.8.2.-]
  chst10 (117939201): carbohydrate sulfotransferase 10 [K09674; EC 2.8.2.-]
  b3gat2 (117960406): galactosylgalactosylxylosylprotein 3-beta-glucuronosyltransferase 2 [K10157; EC 2.4.1.135]
  ndufb11 (117947208): NADH dehydrogenase (ubiquinone) 1 beta subcomplex subunit 11 [K11351]
  ndufa12 (117938781): NADH dehydrogenase (ubiquinone) 1 alpha subcomplex subunit 12 [K11352]
  ndufa13 (117954697): NADH dehydrogenase (ubiquinone) 1 alpha subcomplex subunit 13 [K11353]
  pdhx (117949697): dihydrolipoamide dehydrogenase-binding protein of pyruvate dehydrogenase complex [K13997]
  pfkfb1 (117947374): 6-phosphofructo-2-kinase/fructose-2, 6-bisphosphatase 1 isoform X1 [K19028; EC 2.7.1.105, 3.1.3.46]
  pfkfb2b (117943824): 6-phosphofructo-2-kinase/fructose-2, 6-bisphosphatase 2 isoform X1 [K19029; EC 2.7.1.105, 3.1.3.46]
  117948289: 6-phosphofructo-2-kinase/fructose-2, 6-bisphosphatase 2-like isoform X1 [K19029; EC 2.7.1.105, 3.1.3.46]
  117942745: 6-phosphofructo-2-kinase/fructose-2, 6-bisphosphatase 4-like isoform X1 [K19030; EC 2.7.1.105, 3.1.3.46]
  pfkfb4b (117944032): 6-phosphofructo-2-kinase/fructose-2, 6-bisphosphatase 4b isoform X1 [K19030; EC 2.7.1.105, 3.1.3.46]

[Modules complete in this genome]
  Steroid hormone biosynthesis, cholesterol => pregnenolone => progesterone (M00107)
  C21-Steroid hormone biosynthesis, progesterone => cortisol/cortisone (M00109)
  C19/C18-Steroid hormone biosynthesis, pregnenolone => androstenedione => estrone (M00110)
  Serine biosynthesis, glycerate-3P => serine (M00020)
  GABA (gamma-Aminobutyrate) shunt (M00027)
  Thyroid hormone biosynthesis, tyrosine => triiodothyronine/thyroxine (M00043)
  Urea cycle (M00029)
  Methionine degradation (M00035)
  Ubiquinone biosynthesis, eukaryotes, 4-hydroxybenzoate + polyprenyl-PP => ubiquinone (M00128)
  Pyrimidine degradation, uracil => beta-alanine, thymine => 3-aminoisobutanoate (M00046)
  De novo purine biosynthesis, PRPP + glutamine => IMP (M00048)
  Adenine ribonucleotide biosynthesis, IMP => ADP,ATP (M00049)
  Guanine ribonucleotide biosynthesis, IMP => GDP,GTP (M00050)
  Pyrimidine ribonucleotide biosynthesis, UMP => UDP/UTP,CDP/CTP (M00052)
  Inositol phosphate metabolism, PI=> PIP2 => Ins(1,4,5)P3 => Ins(1,3,4,5)P4 (M00130)
  Inositol phosphate metabolism, Ins(1,3,4,5)P4 => Ins(1,3,4)P3 => myo-inositol (M00131)
  Inositol phosphate metabolism, Ins(1,3,4)P3 => phytate (M00132)
  Polyamine biosynthesis, arginine => ornithine => putrescine (M00134)
  Lysine degradation, lysine => saccharopine => acetoacetyl-CoA (M00032)
  Deoxyribonucleotide biosynthesis, ADP/GDP/CDP/UDP => dATP/dGTP/dCTP/dUTP (M00053)
  Methionine salvage pathway (M00034)
  beta-Oxidation, acyl-CoA synthesis (M00086)
  GABA biosynthesis, eukaryotes, putrescine => GABA (M00135)
  GPI-anchor biosynthesis, core oligosaccharide (M00065)
  Lactosylceramide biosynthesis (M00066)
  C1-unit interconversion, eukaryotes (M00141)
  Glycosaminoglycan biosynthesis, chondroitin sulfate backbone (M00058)
  Glycosaminoglycan biosynthesis, heparan sulfate backbone (M00059)
  Cysteine biosynthesis, homocysteine + serine => cysteine (M00338)
  Melatonin biosynthesis, animals, tryptophan => serotonin => melatonin (M00037)
  Tryptophan metabolism, tryptophan => kynurenine => 2-aminomuconate (M00038)
  Catecholamine biosynthesis, tyrosine => dopamine => noradrenaline => adrenaline (M00042)
  Tyrosine degradation, tyrosine => homogentisate (M00044)
  Histidine degradation, histidine => N-formiminoglutamate => glutamate (M00045)
  Creatine pathway (M00047)
  NADH dehydrogenase (ubiquinone) Fe-S protein/flavoprotein complex, mitochondria (M00143)
  NADH dehydrogenase (ubiquinone) 1 alpha subcomplex (M00146)
  NADH dehydrogenase (ubiquinone) 1 beta subcomplex (M00147)
  Succinate dehydrogenase (ubiquinone) (M00148)
  Citrate cycle, first carbon oxidation, oxaloacetate => 2-oxoglutarate (M00010)
  Citrate cycle, second carbon oxidation, 2-oxoglutarate => oxaloacetate (M00011)
  Glycolysis, core module involving three-carbon compounds (M00002)
  Gluconeogenesis, oxaloacetate => fructose-6P (M00003)
  Pentose phosphate pathway (Pentose phosphate cycle) (M00004)
  PRPP biosynthesis, ribose-5P => PRPP (M00005)
  Pentose phosphate pathway, oxidative phase, glucose-6P => ribulose-5P (M00006)
  Glycolysis (Embden-Meyerhof pathway), glucose => pyruvate (M00001)
  Glutathione biosynthesis, glutamate => glutathione (M00118)
  Fatty acid elongation in endoplasmic reticulum (M00415)
  Pentose phosphate pathway, non-oxidative phase, fructose-6P => ribose-5P (M00007)
  Citrate cycle (TCA cycle, Krebs cycle) (M00009)
  Cholecalciferol biosynthesis (M00103)
  Proline biosynthesis, glutamate => proline (M00015)
  Coenzyme A biosynthesis, pantothenate => CoA (M00120)
  C5 isoprenoid biosynthesis, mevalonate pathway (M00095)
  Acylglycerol degradation (M00098)
  Sphingosine biosynthesis (M00099)
  Sphingosine degradation (M00100)
  Cholesterol biosynthesis, FPP => cholesterol (M00101)
  Propanoyl-CoA metabolism, propanoyl-CoA => succinyl-CoA (M00741)
  UDP-Glc biosynthesis, Glc => UDP-Glc (M00549)
  Betaine biosynthesis, choline => betaine (M00555)
  Glycine cleavage system (M00621)
  Galactose degradation, Leloir pathway, galactose => alpha-D-glucose-1P (M00632)
  UDP-Gal biosynthesis, Gal => UDP-Gal (M00554)
  Sulfoglycolipids biosynthesis, ceramide/1-alkyl-2-acylglycerol => sulfatide/seminolipid (M00067)
  Glycosphingolipid biosynthesis, ganglio series, LacCer => GT3 (M00069)
  Glycosphingolipid biosynthesis, lacto-series, LacCer => Lc4Cer (M00070)
  Glycosphingolipid biosynthesis, neolacto-series, LacCer => nLc4Cer (M00071)
  N-glycosylation by oligosaccharyltransferase (M00072)
  N-glycan precursor trimming (M00073)
  N-glycan biosynthesis, complex type (M00075)
  Dermatan sulfate degradation (M00076)
  Chondroitin sulfate degradation (M00077)
  Heparan sulfate degradation (M00078)
  Keratan sulfate degradation (M00079)
  Fatty acid biosynthesis, initiation (M00082)
  Fatty acid biosynthesis, elongation (M00083)
  Pyruvate oxidation, pyruvate => acetyl-CoA (M00307)
  Fatty acid elongation in mitochondria (M00085)
  beta-Oxidation (M00087)
  Triacylglycerol biosynthesis (M00089)
  Phosphatidylcholine (PC) biosynthesis, choline => PC (M00090)
  Phosphatidylcholine (PC) biosynthesis, PE => PC (M00091)
  Phosphatidylethanolamine (PE) biosynthesis, ethanolamine => PE (M00092)
  Ceramide biosynthesis (M00094)
  beta-Oxidation, peroxisome, VLCFA (M00861)
  Fatty acid biosynthesis in mitochondria, animals (M00873)
  Heme biosynthesis, animals and fungi, glycine => heme (M00868)
  Tetrahydrobiopterin biosynthesis, GTP => BH4 (M00842)
  Arginine biosynthesis, ornithine => arginine (M00844)
  Glycogen degradation, glycogen => glucose-6P (M00855)
  Glycogen biosynthesis, glucose-1P => glycogen/starch (M00854)
  UDP-GlcNAc biosynthesis, eukaryotes, Fru-6P => UDP-GlcNAc (M00892)
  O-glycan biosynthesis, mannose type (core M3) (M00872)
  Pyrimidine deoxyribonucleotide biosynthesis, UDP => dTTP (M00938)
  Proline metabolism (M00972)
  CMP-Neu5Ac/Neu5Gc biosynthesis, animals, UDP-GlcNAc => CMP-Neu5Ac => CMP-Neu5Gc (M00955)
  Betaine metabolism, animals, betaine => glycine (M00974)
  NAD biosynthesis, tryptophan => quinolinate => NAD (M00912)
  GDP-L-Fuc biosynthesis, GDP-Man => GDP-L-Fuc (M01016)
  GPI-anchor remodeling (M00983)
  UDP-GlcNAc biosynthesis, GlcNAc => UDP-GlcNAc (M01003)
  GDP-Man biosynthesis, Man => GDP-Man (M01015)
  GDP-Man biosynthesis, Fru-6P => GDP-Man (M01000)
  C19-Steroid hormone biosynthesis, pregnenolone => testosterone => dihydrotestosterone (M00976)
